Pancreatic triacylglycerol lipase (gene PNLIP, UniProt P16233, HMDBP00221, locus 10q26.1); also called PL, Pancreatic lipase, PTL (part 16 of 28)

Organism: Homo sapiens

Associated metabolites
TG(20:1(11Z)/15:0/20:2n6); TG(20:1(11Z)/15:0/20:3n6); TG(20:1(11Z)/15:0/20:4(5Z,8Z,11Z,14Z)); TG(20:1(11Z)/15:0/22:2(13Z,16Z)); TG(20:1(11Z)/15:0/22:4(7Z,10Z,13Z,16Z)); TG(20:1(11Z)/15:0/22:5(4Z,7Z,10Z,13Z,16Z)); TG(20:1(11Z)/15:0/18:3(9Z,12Z,15Z)); TG(20:1(11Z)/15:0/18:4(6Z,9Z,12Z,15Z)); TG(20:1(11Z)/15:0/20:4(8Z,11Z,14Z,17Z)); TG(20:1(11Z)/15:0/20:5(5Z,8Z,11Z,14Z,17Z)); TG(20:1(11Z)/15:0/22:5(7Z,10Z,13Z,16Z,19Z)); TG(20:1(11Z)/15:0/22:6(4Z,7Z,10Z,13Z,16Z,19Z)); TG(20:1(11Z)/15:0/O-18:0); TG(20:1(11Z)/16:0/20:1(11Z)); TG(20:1(11Z)/16:0/20:3(5Z,8Z,11Z)); TG(20:1(11Z)/16:0/22:1(13Z)); TG(20:1(11Z)/16:0/24:1(15Z)); TG(20:1(11Z)/16:0/18:2(9Z,12Z)); TG(20:1(11Z)/16:0/18:3(6Z,9Z,12Z)); TG(20:1(11Z)/16:0/20:2n6); TG(20:1(11Z)/16:0/20:3n6); TG(20:1(11Z)/16:0/20:4(5Z,8Z,11Z,14Z)); TG(20:1(11Z)/16:0/22:2(13Z,16Z)); TG(20:1(11Z)/16:0/22:4(7Z,10Z,13Z,16Z)); TG(20:1(11Z)/16:0/22:5(4Z,7Z,10Z,13Z,16Z)); TG(20:1(11Z)/16:0/18:3(9Z,12Z,15Z)); TG(20:1(11Z)/16:0/18:4(6Z,9Z,12Z,15Z)); TG(20:1(11Z)/16:0/20:4(8Z,11Z,14Z,17Z)); TG(20:1(11Z)/16:0/20:5(5Z,8Z,11Z,14Z,17Z)); TG(20:1(11Z)/16:0/22:5(7Z,10Z,13Z,16Z,19Z)); TG(20:1(11Z)/16:0/22:6(4Z,7Z,10Z,13Z,16Z,19Z)); TG(20:1(11Z)/16:0/O-18:0); TG(20:1(11Z)/18:0/20:1(11Z)); TG(20:1(11Z)/18:0/20:3(5Z,8Z,11Z)); TG(20:1(11Z)/18:0/22:1(13Z)); TG(20:1(11Z)/18:0/24:1(15Z)); TG(20:1(11Z)/18:0/18:2(9Z,12Z)); TG(20:1(11Z)/18:0/18:3(6Z,9Z,12Z)); TG(20:1(11Z)/18:0/20:2n6); TG(20:1(11Z)/18:0/20:3n6); TG(20:1(11Z)/18:0/20:4(5Z,8Z,11Z,14Z)); TG(20:1(11Z)/18:0/22:2(13Z,16Z)); TG(20:1(11Z)/18:0/22:4(7Z,10Z,13Z,16Z)); TG(20:1(11Z)/18:0/22:5(4Z,7Z,10Z,13Z,16Z)); TG(20:1(11Z)/18:0/18:3(9Z,12Z,15Z)); TG(20:1(11Z)/18:0/18:4(6Z,9Z,12Z,15Z)); TG(20:1(11Z)/18:0/20:4(8Z,11Z,14Z,17Z)); TG(20:1(11Z)/18:0/20:5(5Z,8Z,11Z,14Z,17Z)); TG(20:1(11Z)/18:0/22:5(7Z,10Z,13Z,16Z,19Z)); TG(20:1(11Z)/18:0/22:6(4Z,7Z,10Z,13Z,16Z,19Z)); TG(20:1(11Z)/18:0/O-18:0); TG(20:1(11Z)/20:0/20:1(11Z)); TG(20:1(11Z)/20:0/20:3(5Z,8Z,11Z)); TG(20:1(11Z)/20:0/22:1(13Z)); TG(20:1(11Z)/20:0/24:1(15Z)); TG(20:1(11Z)/20:0/18:2(9Z,12Z)); TG(20:1(11Z)/20:0/18:3(6Z,9Z,12Z)); TG(20:1(11Z)/20:0/20:2n6); TG(20:1(11Z)/20:0/20:3n6); TG(20:1(11Z)/20:0/20:4(5Z,8Z,11Z,14Z)); TG(20:1(11Z)/20:0/22:2(13Z,16Z)); TG(20:1(11Z)/20:0/22:4(7Z,10Z,13Z,16Z)); TG(20:1(11Z)/20:0/22:5(4Z,7Z,10Z,13Z,16Z)); TG(20:1(11Z)/20:0/18:3(9Z,12Z,15Z)); TG(20:1(11Z)/20:0/18:4(6Z,9Z,12Z,15Z)); TG(20:1(11Z)/20:0/20:4(8Z,11Z,14Z,17Z)); TG(20:1(11Z)/20:0/20:5(5Z,8Z,11Z,14Z,17Z)); TG(20:1(11Z)/20:0/22:5(7Z,10Z,13Z,16Z,19Z)); TG(20:1(11Z)/20:0/22:6(4Z,7Z,10Z,13Z,16Z,19Z)); TG(20:1(11Z)/20:0/O-18:0); TG(20:1(11Z)/22:0/20:1(11Z)); TG(20:1(11Z)/22:0/20:3(5Z,8Z,11Z)); TG(20:1(11Z)/22:0/22:1(13Z)); TG(20:1(11Z)/22:0/24:1(15Z)); TG(20:1(11Z)/22:0/18:2(9Z,12Z)); TG(20:1(11Z)/22:0/18:3(6Z,9Z,12Z)); TG(20:1(11Z)/22:0/20:2n6); TG(20:1(11Z)/22:0/20:3n6); TG(20:1(11Z)/22:0/20:4(5Z,8Z,11Z,14Z)); TG(20:1(11Z)/22:0/22:2(13Z,16Z)); TG(20:1(11Z)/22:0/22:4(7Z,10Z,13Z,16Z)); TG(20:1(11Z)/22:0/22:5(4Z,7Z,10Z,13Z,16Z)); TG(20:1(11Z)/22:0/18:3(9Z,12Z,15Z)); TG(20:1(11Z)/22:0/18:4(6Z,9Z,12Z,15Z)); TG(20:1(11Z)/22:0/20:4(8Z,11Z,14Z,17Z)); TG(20:1(11Z)/22:0/20:5(5Z,8Z,11Z,14Z,17Z)); TG(20:1(11Z)/22:0/22:5(7Z,10Z,13Z,16Z,19Z)); TG(20:1(11Z)/22:0/22:6(4Z,7Z,10Z,13Z,16Z,19Z)); TG(20:1(11Z)/22:0/O-18:0); TG(20:1(11Z)/24:0/20:1(11Z)); TG(20:1(11Z)/24:0/20:3(5Z,8Z,11Z)); TG(20:1(11Z)/24:0/22:1(13Z)); TG(20:1(11Z)/24:0/24:1(15Z)); TG(20:1(11Z)/24:0/18:2(9Z,12Z)); TG(20:1(11Z)/24:0/18:3(6Z,9Z,12Z)); TG(20:1(11Z)/24:0/20:2n6); TG(20:1(11Z)/24:0/20:3n6); TG(20:1(11Z)/24:0/20:4(5Z,8Z,11Z,14Z)); TG(20:1(11Z)/24:0/22:2(13Z,16Z)); TG(20:1(11Z)/24:0/22:4(7Z,10Z,13Z,16Z)); TG(20:1(11Z)/24:0/22:5(4Z,7Z,10Z,13Z,16Z)); TG(20:1(11Z)/24:0/18:3(9Z,12Z,15Z)); TG(20:1(11Z)/24:0/18:4(6Z,9Z,12Z,15Z)); TG(20:1(11Z)/24:0/20:4(8Z,11Z,14Z,17Z)); TG(20:1(11Z)/24:0/20:5(5Z,8Z,11Z,14Z,17Z)); TG(20:1(11Z)/24:0/22:5(7Z,10Z,13Z,16Z,19Z)); TG(20:1(11Z)/24:0/22:6(4Z,7Z,10Z,13Z,16Z,19Z)); TG(20:1(11Z)/24:0/O-18:0); TG(20:1(11Z)/14:1(9Z)/20:1(11Z)); TG(20:1(11Z)/14:1(9Z)/20:3(5Z,8Z,11Z)); TG(20:1(11Z)/14:1(9Z)/22:1(13Z)); TG(20:1(11Z)/14:1(9Z)/24:1(15Z)); TG(20:1(11Z)/14:1(9Z)/18:2(9Z,12Z)); TG(20:1(11Z)/14:1(9Z)/18:3(6Z,9Z,12Z)); TG(20:1(11Z)/14:1(9Z)/20:2n6); TG(20:1(11Z)/14:1(9Z)/20:3n6); TG(20:1(11Z)/14:1(9Z)/20:4(5Z,8Z,11Z,14Z)); TG(20:1(11Z)/14:1(9Z)/22:2(13Z,16Z)); TG(20:1(11Z)/14:1(9Z)/22:4(7Z,10Z,13Z,16Z)); TG(20:1(11Z)/14:1(9Z)/22:5(4Z,7Z,10Z,13Z,16Z)); TG(20:1(11Z)/14:1(9Z)/18:3(9Z,12Z,15Z)); TG(20:1(11Z)/14:1(9Z)/18:4(6Z,9Z,12Z,15Z)); TG(20:1(11Z)/14:1(9Z)/20:4(8Z,11Z,14Z,17Z)); TG(20:1(11Z)/14:1(9Z)/20:5(5Z,8Z,11Z,14Z,17Z)); TG(20:1(11Z)/14:1(9Z)/22:5(7Z,10Z,13Z,16Z,19Z)); TG(20:1(11Z)/14:1(9Z)/22:6(4Z,7Z,10Z,13Z,16Z,19Z)); TG(20:1(11Z)/14:1(9Z)/O-18:0); TG(20:1(11Z)/16:1(9Z)/20:1(11Z)); TG(20:1(11Z)/16:1(9Z)/20:3(5Z,8Z,11Z)); TG(20:1(11Z)/16:1(9Z)/22:1(13Z)); TG(20:1(11Z)/16:1(9Z)/24:1(15Z)); TG(20:1(11Z)/16:1(9Z)/18:2(9Z,12Z)); TG(20:1(11Z)/16:1(9Z)/18:3(6Z,9Z,12Z)); TG(20:1(11Z)/16:1(9Z)/20:2n6); TG(20:1(11Z)/16:1(9Z)/20:3n6); TG(20:1(11Z)/16:1(9Z)/20:4(5Z,8Z,11Z,14Z)); TG(20:1(11Z)/16:1(9Z)/22:2(13Z,16Z)); TG(20:1(11Z)/16:1(9Z)/22:4(7Z,10Z,13Z,16Z)); TG(20:1(11Z)/16:1(9Z)/22:5(4Z,7Z,10Z,13Z,16Z)); TG(20:1(11Z)/16:1(9Z)/18:3(9Z,12Z,15Z)); TG(20:1(11Z)/16:1(9Z)/18:4(6Z,9Z,12Z,15Z)); TG(20:1(11Z)/16:1(9Z)/20:4(8Z,11Z,14Z,17Z)); TG(20:1(11Z)/16:1(9Z)/20:5(5Z,8Z,11Z,14Z,17Z)); TG(20:1(11Z)/16:1(9Z)/22:5(7Z,10Z,13Z,16Z,19Z)); TG(20:1(11Z)/16:1(9Z)/22:6(4Z,7Z,10Z,13Z,16Z,19Z)); TG(20:1(11Z)/16:1(9Z)/O-18:0); TG(20:1(11Z)/18:1(11Z)/20:1(11Z)); TG(20:1(11Z)/18:1(11Z)/20:3(5Z,8Z,11Z)); TG(20:1(11Z)/18:1(11Z)/22:1(13Z)); TG(20:1(11Z)/18:1(11Z)/24:1(15Z)); TG(20:1(11Z)/18:1(11Z)/18:2(9Z,12Z)); TG(20:1(11Z)/18:1(11Z)/18:3(6Z,9Z,12Z)); TG(20:1(11Z)/18:1(11Z)/20:2n6); TG(20:1(11Z)/18:1(11Z)/20:3n6); TG(20:1(11Z)/18:1(11Z)/20:4(5Z,8Z,11Z,14Z)); TG(20:1(11Z)/18:1(11Z)/22:2(13Z,16Z)); TG(20:1(11Z)/18:1(11Z)/22:4(7Z,10Z,13Z,16Z)); TG(20:1(11Z)/18:1(11Z)/22:5(4Z,7Z,10Z,13Z,16Z)); TG(20:1(11Z)/18:1(11Z)/18:3(9Z,12Z,15Z)); TG(20:1(11Z)/18:1(11Z)/18:4(6Z,9Z,12Z,15Z)); TG(20:1(11Z)/18:1(11Z)/20:4(8Z,11Z,14Z,17Z)); TG(20:1(11Z)/18:1(11Z)/20:5(5Z,8Z,11Z,14Z,17Z)); TG(20:1(11Z)/18:1(11Z)/22:5(7Z,10Z,13Z,16Z,19Z)); TG(20:1(11Z)/18:1(11Z)/22:6(4Z,7Z,10Z,13Z,16Z,19Z)); TG(20:1(11Z)/18:1(11Z)/O-18:0); TG(20:1(11Z)/18:1(9Z)/20:1(11Z)); TG(20:1(11Z)/18:1(9Z)/20:3(5Z,8Z,11Z)); TG(20:1(11Z)/18:1(9Z)/22:1(13Z)); TG(20:1(11Z)/18:1(9Z)/24:1(15Z)); TG(20:1(11Z)/18:1(9Z)/18:2(9Z,12Z)); TG(20:1(11Z)/18:1(9Z)/18:3(6Z,9Z,12Z)); TG(20:1(11Z)/18:1(9Z)/20:2n6); TG(20:1(11Z)/18:1(9Z)/20:3n6); TG(20:1(11Z)/18:1(9Z)/20:4(5Z,8Z,11Z,14Z)); TG(20:1(11Z)/18:1(9Z)/22:2(13Z,16Z)); TG(20:1(11Z)/18:1(9Z)/22:4(7Z,10Z,13Z,16Z)); TG(20:1(11Z)/18:1(9Z)/22:5(4Z,7Z,10Z,13Z,16Z)); TG(20:1(11Z)/18:1(9Z)/18:3(9Z,12Z,15Z)); TG(20:1(11Z)/18:1(9Z)/18:4(6Z,9Z,12Z,15Z)); TG(20:1(11Z)/18:1(9Z)/20:4(8Z,11Z,14Z,17Z)); TG(20:1(11Z)/18:1(9Z)/20:5(5Z,8Z,11Z,14Z,17Z)); TG(20:1(11Z)/18:1(9Z)/22:5(7Z,10Z,13Z,16Z,19Z)); TG(20:1(11Z)/18:1(9Z)/22:6(4Z,7Z,10Z,13Z,16Z,19Z)); TG(20:1(11Z)/18:1(9Z)/O-18:0); TG(20:1(11Z)/20:1(11Z)/20:3(5Z,8Z,11Z)); TG(20:1(11Z)/20:1(11Z)/22:1(13Z)); TG(20:1(11Z)/20:1(11Z)/24:1(15Z)); TG(20:1(11Z)/20:1(11Z)/18:2(9Z,12Z)); TG(20:1(11Z)/20:1(11Z)/18:3(6Z,9Z,12Z)); TG(20:1(11Z)/20:1(11Z)/20:2n6); TG(20:1(11Z)/20:1(11Z)/20:3n6); TG(20:1(11Z)/20:1(11Z)/22:2(13Z,16Z)); TG(20:1(11Z)/20:1(11Z)/22:4(7Z,10Z,13Z,16Z)); TG(20:1(11Z)/20:1(11Z)/22:5(4Z,7Z,10Z,13Z,16Z)); TG(20:1(11Z)/20:1(11Z)/18:3(9Z,12Z,15Z)); TG(20:1(11Z)/20:1(11Z)/18:4(6Z,9Z,12Z,15Z)); TG(20:1(11Z)/20:1(11Z)/20:4(8Z,11Z,14Z,17Z)); TG(20:1(11Z)/20:1(11Z)/20:5(5Z,8Z,11Z,14Z,17Z)); TG(20:1(11Z)/20:1(11Z)/22:5(7Z,10Z,13Z,16Z,19Z)); TG(20:1(11Z)/20:1(11Z)/22:6(4Z,7Z,10Z,13Z,16Z,19Z)); TG(20:1(11Z)/20:1(11Z)/O-18:0); TG(20:1(11Z)/20:3(5Z,8Z,11Z)/20:1(11Z)); TG(20:1(11Z)/20:3(5Z,8Z,11Z)/20:3(5Z,8Z,11Z)); TG(20:1(11Z)/20:3(5Z,8Z,11Z)/22:1(13Z)); TG(20:1(11Z)/20:3(5Z,8Z,11Z)/24:1(15Z)); TG(20:1(11Z)/20:3(5Z,8Z,11Z)/18:2(9Z,12Z)); TG(20:1(11Z)/20:3(5Z,8Z,11Z)/18:3(6Z,9Z,12Z)); TG(20:1(11Z)/20:3(5Z,8Z,11Z)/20:2n6); TG(20:1(11Z)/20:3(5Z,8Z,11Z)/20:3n6); TG(20:1(11Z)/20:3(5Z,8Z,11Z)/20:4(5Z,8Z,11Z,14Z)); TG(20:1(11Z)/20:3(5Z,8Z,11Z)/22:2(13Z,16Z)); TG(20:1(11Z)/20:3(5Z,8Z,11Z)/22:4(7Z,10Z,13Z,16Z)); TG(20:1(11Z)/20:3(5Z,8Z,11Z)/22:5(4Z,7Z,10Z,13Z,16Z)); TG(20:1(11Z)/20:3(5Z,8Z,11Z)/18:3(9Z,12Z,15Z)); TG(20:1(11Z)/20:3(5Z,8Z,11Z)/18:4(6Z,9Z,12Z,15Z)); TG(20:1(11Z)/20:3(5Z,8Z,11Z)/20:4(8Z,11Z,14Z,17Z)); TG(20:1(11Z)/20:3(5Z,8Z,11Z)/20:5(5Z,8Z,11Z,14Z,17Z)); TG(20:1(11Z)/20:3(5Z,8Z,11Z)/22:5(7Z,10Z,13Z,16Z,19Z)); TG(20:1(11Z)/20:3(5Z,8Z,11Z)/22:6(4Z,7Z,10Z,13Z,16Z,19Z)); TG(20:1(11Z)/20:3(5Z,8Z,11Z)/O-18:0); TG(20:1(11Z)/22:1(13Z)/20:1(11Z)); TG(20:1(11Z)/22:1(13Z)/20:3(5Z,8Z,11Z)); TG(20:1(11Z)/22:1(13Z)/22:1(13Z)); TG(20:1(11Z)/22:1(13Z)/24:1(15Z)); TG(20:1(11Z)/22:1(13Z)/18:2(9Z,12Z)); TG(20:1(11Z)/22:1(13Z)/18:3(6Z,9Z,12Z)); TG(20:1(11Z)/22:1(13Z)/20:2n6); TG(20:1(11Z)/22:1(13Z)/20:3n6); TG(20:1(11Z)/22:1(13Z)/20:4(5Z,8Z,11Z,14Z)); TG(20:1(11Z)/22:1(13Z)/22:2(13Z,16Z)); TG(20:1(11Z)/22:1(13Z)/22:4(7Z,10Z,13Z,16Z)); TG(20:1(11Z)/22:1(13Z)/22:5(4Z,7Z,10Z,13Z,16Z)); TG(20:1(11Z)/22:1(13Z)/18:3(9Z,12Z,15Z)); TG(20:1(11Z)/22:1(13Z)/18:4(6Z,9Z,12Z,15Z)); TG(20:1(11Z)/22:1(13Z)/20:4(8Z,11Z,14Z,17Z)); TG(20:1(11Z)/22:1(13Z)/20:5(5Z,8Z,11Z,14Z,17Z)); TG(20:1(11Z)/22:1(13Z)/22:5(7Z,10Z,13Z,16Z,19Z)); TG(20:1(11Z)/22:1(13Z)/22:6(4Z,7Z,10Z,13Z,16Z,19Z)); TG(20:1(11Z)/22:1(13Z)/O-18:0); TG(20:1(11Z)/24:1(15Z)/20:1(11Z)); TG(20:1(11Z)/24:1(15Z)/20:3(5Z,8Z,11Z)); TG(20:1(11Z)/24:1(15Z)/22:1(13Z)); TG(20:1(11Z)/24:1(15Z)/24:1(15Z)); TG(20:1(11Z)/24:1(15Z)/18:2(9Z,12Z)); TG(20:1(11Z)/24:1(15Z)/18:3(6Z,9Z,12Z)); TG(20:1(11Z)/24:1(15Z)/20:2n6); TG(20:1(11Z)/24:1(15Z)/20:3n6); TG(20:1(11Z)/24:1(15Z)/20:4(5Z,8Z,11Z,14Z)); TG(20:1(11Z)/24:1(15Z)/22:2(13Z,16Z)); TG(20:1(11Z)/24:1(15Z)/22:4(7Z,10Z,13Z,16Z)); TG(20:1(11Z)/24:1(15Z)/22:5(4Z,7Z,10Z,13Z,16Z)); TG(20:1(11Z)/24:1(15Z)/18:3(9Z,12Z,15Z)); TG(20:1(11Z)/24:1(15Z)/18:4(6Z,9Z,12Z,15Z)); TG(20:1(11Z)/24:1(15Z)/20:4(8Z,11Z,14Z,17Z)); TG(20:1(11Z)/24:1(15Z)/20:5(5Z,8Z,11Z,14Z,17Z)); TG(20:1(11Z)/24:1(15Z)/22:5(7Z,10Z,13Z,16Z,19Z)); TG(20:1(11Z)/24:1(15Z)/22:6(4Z,7Z,10Z,13Z,16Z,19Z)); TG(20:1(11Z)/24:1(15Z)/O-18:0); TG(20:1(11Z)/18:2(9Z,12Z)/20:1(11Z)); TG(20:1(11Z)/18:2(9Z,12Z)/20:3(5Z,8Z,11Z)); TG(20:1(11Z)/18:2(9Z,12Z)/22:1(13Z)); TG(20:1(11Z)/18:2(9Z,12Z)/24:1(15Z)); TG(20:1(11Z)/18:2(9Z,12Z)/18:2(9Z,12Z)); TG(20:1(11Z)/18:2(9Z,12Z)/18:3(6Z,9Z,12Z)); TG(20:1(11Z)/18:2(9Z,12Z)/20:2n6); TG(20:1(11Z)/18:2(9Z,12Z)/20:3n6); TG(20:1(11Z)/18:2(9Z,12Z)/20:4(5Z,8Z,11Z,14Z)); TG(20:1(11Z)/18:2(9Z,12Z)/22:2(13Z,16Z)); TG(20:1(11Z)/18:2(9Z,12Z)/22:4(7Z,10Z,13Z,16Z)); TG(20:1(11Z)/18:2(9Z,12Z)/22:5(4Z,7Z,10Z,13Z,16Z)); TG(20:1(11Z)/18:2(9Z,12Z)/18:3(9Z,12Z,15Z)); TG(20:1(11Z)/18:2(9Z,12Z)/18:4(6Z,9Z,12Z,15Z)); TG(20:1(11Z)/18:2(9Z,12Z)/20:4(8Z,11Z,14Z,17Z)); TG(20:1(11Z)/18:2(9Z,12Z)/20:5(5Z,8Z,11Z,14Z,17Z)); TG(20:1(11Z)/18:2(9Z,12Z)/22:5(7Z,10Z,13Z,16Z,19Z)); TG(20:1(11Z)/18:2(9Z,12Z)/22:6(4Z,7Z,10Z,13Z,16Z,19Z)); TG(20:1(11Z)/18:2(9Z,12Z)/O-18:0); TG(20:1(11Z)/18:3(6Z,9Z,12Z)/20:1(11Z)); TG(20:1(11Z)/18:3(6Z,9Z,12Z)/20:3(5Z,8Z,11Z)); TG(20:1(11Z)/18:3(6Z,9Z,12Z)/22:1(13Z)); TG(20:1(11Z)/18:3(6Z,9Z,12Z)/24:1(15Z)); TG(20:1(11Z)/18:3(6Z,9Z,12Z)/18:2(9Z,12Z)); TG(20:1(11Z)/18:3(6Z,9Z,12Z)/18:3(6Z,9Z,12Z)); TG(20:1(11Z)/18:3(6Z,9Z,12Z)/20:2n6); TG(20:1(11Z)/18:3(6Z,9Z,12Z)/20:3n6); TG(20:1(11Z)/18:3(6Z,9Z,12Z)/20:4(5Z,8Z,11Z,14Z)); TG(20:1(11Z)/18:3(6Z,9Z,12Z)/22:2(13Z,16Z)); TG(20:1(11Z)/18:3(6Z,9Z,12Z)/22:4(7Z,10Z,13Z,16Z)); TG(20:1(11Z)/18:3(6Z,9Z,12Z)/22:5(4Z,7Z,10Z,13Z,16Z)); TG(20:1(11Z)/18:3(6Z,9Z,12Z)/18:3(9Z,12Z,15Z)); TG(20:1(11Z)/18:3(6Z,9Z,12Z)/18:4(6Z,9Z,12Z,15Z)); TG(20:1(11Z)/18:3(6Z,9Z,12Z)/20:4(8Z,11Z,14Z,17Z)); TG(20:1(11Z)/18:3(6Z,9Z,12Z)/20:5(5Z,8Z,11Z,14Z,17Z)); TG(20:1(11Z)/18:3(6Z,9Z,12Z)/22:5(7Z,10Z,13Z,16Z,19Z)); TG(20:1(11Z)/18:3(6Z,9Z,12Z)/22:6(4Z,7Z,10Z,13Z,16Z,19Z)); TG(20:1(11Z)/18:3(6Z,9Z,12Z)/O-18:0); TG(20:1(11Z)/20:2n6/20:1(11Z)); TG(20:1(11Z)/20:2n6/20:3(5Z,8Z,11Z)); TG(20:1(11Z)/20:2n6/22:1(13Z)); TG(20:1(11Z)/20:2n6/24:1(15Z)); TG(20:1(11Z)/20:2n6/18:2(9Z,12Z)); TG(20:1(11Z)/20:2n6/18:3(6Z,9Z,12Z)); TG(20:1(11Z)/20:2n6/20:2n6); TG(20:1(11Z)/20:2n6/20:3n6); TG(20:1(11Z)/20:2n6/20:4(5Z,8Z,11Z,14Z)); TG(20:1(11Z)/20:2n6/22:2(13Z,16Z)); TG(20:1(11Z)/20:2n6/22:4(7Z,10Z,13Z,16Z)); TG(20:1(11Z)/20:2n6/22:5(4Z,7Z,10Z,13Z,16Z)); TG(20:1(11Z)/20:2n6/18:3(9Z,12Z,15Z)); TG(20:1(11Z)/20:2n6/18:4(6Z,9Z,12Z,15Z)); TG(20:1(11Z)/20:2n6/20:4(8Z,11Z,14Z,17Z)); TG(20:1(11Z)/20:2n6/20:5(5Z,8Z,11Z,14Z,17Z)); TG(20:1(11Z)/20:2n6/22:5(7Z,10Z,13Z,16Z,19Z)); TG(20:1(11Z)/20:2n6/22:6(4Z,7Z,10Z,13Z,16Z,19Z)); TG(20:1(11Z)/20:2n6/O-18:0); TG(20:1(11Z)/20:3n6/20:1(11Z)); TG(20:1(11Z)/20:3n6/20:3(5Z,8Z,11Z)); TG(20:1(11Z)/20:3n6/22:1(13Z)); TG(20:1(11Z)/20:3n6/24:1(15Z)); TG(20:1(11Z)/20:3n6/18:2(9Z,12Z)); TG(20:1(11Z)/20:3n6/18:3(6Z,9Z,12Z)); TG(20:1(11Z)/20:3n6/20:2n6); TG(20:1(11Z)/20:3n6/20:3n6); TG(20:1(11Z)/20:3n6/20:4(5Z,8Z,11Z,14Z)); TG(20:1(11Z)/20:3n6/22:2(13Z,16Z)); TG(20:1(11Z)/20:3n6/22:4(7Z,10Z,13Z,16Z)); TG(20:1(11Z)/20:3n6/22:5(4Z,7Z,10Z,13Z,16Z)); TG(20:1(11Z)/20:3n6/18:3(9Z,12Z,15Z)); TG(20:1(11Z)/20:3n6/18:4(6Z,9Z,12Z,15Z)); TG(20:1(11Z)/20:3n6/20:4(8Z,11Z,14Z,17Z)); TG(20:1(11Z)/20:3n6/20:5(5Z,8Z,11Z,14Z,17Z)); TG(20:1(11Z)/20:3n6/22:5(7Z,10Z,13Z,16Z,19Z)); TG(20:1(11Z)/20:3n6/22:6(4Z,7Z,10Z,13Z,16Z,19Z)); TG(20:1(11Z)/20:3n6/O-18:0); TG(20:1(11Z)/20:4(5Z,8Z,11Z,14Z)/20:1(11Z)); TG(20:1(11Z)/20:4(5Z,8Z,11Z,14Z)/20:3(5Z,8Z,11Z)); TG(20:1(11Z)/20:4(5Z,8Z,11Z,14Z)/22:1(13Z)); TG(20:1(11Z)/20:4(5Z,8Z,11Z,14Z)/24:1(15Z)); TG(20:1(11Z)/20:4(5Z,8Z,11Z,14Z)/18:2(9Z,12Z)); TG(20:1(11Z)/20:4(5Z,8Z,11Z,14Z)/18:3(6Z,9Z,12Z)); TG(20:1(11Z)/20:4(5Z,8Z,11Z,14Z)/20:2n6); TG(20:1(11Z)/20:4(5Z,8Z,11Z,14Z)/20:3n6); TG(20:1(11Z)/20:4(5Z,8Z,11Z,14Z)/22:2(13Z,16Z)); TG(20:1(11Z)/20:4(5Z,8Z,11Z,14Z)/22:4(7Z,10Z,13Z,16Z)); TG(20:1(11Z)/20:4(5Z,8Z,11Z,14Z)/22:5(4Z,7Z,10Z,13Z,16Z)); TG(20:1(11Z)/20:4(5Z,8Z,11Z,14Z)/18:3(9Z,12Z,15Z)); TG(20:1(11Z)/20:4(5Z,8Z,11Z,14Z)/18:4(6Z,9Z,12Z,15Z)); TG(20:1(11Z)/20:4(5Z,8Z,11Z,14Z)/20:4(8Z,11Z,14Z,17Z)); TG(20:1(11Z)/20:4(5Z,8Z,11Z,14Z)/20:5(5Z,8Z,11Z,14Z,17Z)); TG(20:1(11Z)/20:4(5Z,8Z,11Z,14Z)/22:5(7Z,10Z,13Z,16Z,19Z)); TG(20:1(11Z)/20:4(5Z,8Z,11Z,14Z)/22:6(4Z,7Z,10Z,13Z,16Z,19Z)); TG(20:1(11Z)/20:4(5Z,8Z,11Z,14Z)/O-18:0); TG(20:1(11Z)/22:2(13Z,16Z)/20:1(11Z)); TG(20:1(11Z)/22:2(13Z,16Z)/20:3(5Z,8Z,11Z)); TG(20:1(11Z)/22:2(13Z,16Z)/22:1(13Z)); TG(20:1(11Z)/22:2(13Z,16Z)/24:1(15Z)); TG(20:1(11Z)/22:2(13Z,16Z)/18:2(9Z,12Z)); TG(20:1(11Z)/22:2(13Z,16Z)/18:3(6Z,9Z,12Z)); TG(20:1(11Z)/22:2(13Z,16Z)/20:2n6); TG(20:1(11Z)/22:2(13Z,16Z)/20:3n6); TG(20:1(11Z)/22:2(13Z,16Z)/20:4(5Z,8Z,11Z,14Z)); TG(20:1(11Z)/22:2(13Z,16Z)/22:2(13Z,16Z)); TG(20:1(11Z)/22:2(13Z,16Z)/22:4(7Z,10Z,13Z,16Z)); TG(20:1(11Z)/22:2(13Z,16Z)/22:5(4Z,7Z,10Z,13Z,16Z)); TG(20:1(11Z)/22:2(13Z,16Z)/18:3(9Z,12Z,15Z)); TG(20:1(11Z)/22:2(13Z,16Z)/18:4(6Z,9Z,12Z,15Z)); TG(20:1(11Z)/22:2(13Z,16Z)/20:4(8Z,11Z,14Z,17Z)); TG(20:1(11Z)/22:2(13Z,16Z)/20:5(5Z,8Z,11Z,14Z,17Z)); TG(20:1(11Z)/22:2(13Z,16Z)/22:5(7Z,10Z,13Z,16Z,19Z)); TG(20:1(11Z)/22:2(13Z,16Z)/22:6(4Z,7Z,10Z,13Z,16Z,19Z)); TG(20:1(11Z)/22:2(13Z,16Z)/O-18:0); TG(20:1(11Z)/22:4(7Z,10Z,13Z,16Z)/20:1(11Z)); TG(20:1(11Z)/22:4(7Z,10Z,13Z,16Z)/20:3(5Z,8Z,11Z)); TG(20:1(11Z)/22:4(7Z,10Z,13Z,16Z)/22:1(13Z)); TG(20:1(11Z)/22:4(7Z,10Z,13Z,16Z)/24:1(15Z)); TG(20:1(11Z)/22:4(7Z,10Z,13Z,16Z)/18:2(9Z,12Z)); TG(20:1(11Z)/22:4(7Z,10Z,13Z,16Z)/18:3(6Z,9Z,12Z)); TG(20:1(11Z)/22:4(7Z,10Z,13Z,16Z)/20:2n6); TG(20:1(11Z)/22:4(7Z,10Z,13Z,16Z)/20:3n6); TG(20:1(11Z)/22:4(7Z,10Z,13Z,16Z)/20:4(5Z,8Z,11Z,14Z)); TG(20:1(11Z)/22:4(7Z,10Z,13Z,16Z)/22:2(13Z,16Z)); TG(20:1(11Z)/22:4(7Z,10Z,13Z,16Z)/22:4(7Z,10Z,13Z,16Z)); TG(20:1(11Z)/22:4(7Z,10Z,13Z,16Z)/22:5(4Z,7Z,10Z,13Z,16Z)); TG(20:1(11Z)/22:4(7Z,10Z,13Z,16Z)/18:3(9Z,12Z,15Z)); TG(20:1(11Z)/22:4(7Z,10Z,13Z,16Z)/18:4(6Z,9Z,12Z,15Z)); TG(20:1(11Z)/22:4(7Z,10Z,13Z,16Z)/20:4(8Z,11Z,14Z,17Z)); TG(20:1(11Z)/22:4(7Z,10Z,13Z,16Z)/20:5(5Z,8Z,11Z,14Z,17Z)); TG(20:1(11Z)/22:4(7Z,10Z,13Z,16Z)/22:5(7Z,10Z,13Z,16Z,19Z)); TG(20:1(11Z)/22:4(7Z,10Z,13Z,16Z)/22:6(4Z,7Z,10Z,13Z,16Z,19Z)); TG(20:1(11Z)/22:4(7Z,10Z,13Z,16Z)/O-18:0); TG(20:1(11Z)/22:5(4Z,7Z,10Z,13Z,16Z)/20:1(11Z)); TG(20:1(11Z)/22:5(4Z,7Z,10Z,13Z,16Z)/20:3(5Z,8Z,11Z)); TG(20:1(11Z)/22:5(4Z,7Z,10Z,13Z,16Z)/22:1(13Z)); TG(20:1(11Z)/22:5(4Z,7Z,10Z,13Z,16Z)/24:1(15Z)); TG(20:1(11Z)/22:5(4Z,7Z,10Z,13Z,16Z)/18:2(9Z,12Z)); TG(20:1(11Z)/22:5(4Z,7Z,10Z,13Z,16Z)/18:3(6Z,9Z,12Z)); TG(20:1(11Z)/22:5(4Z,7Z,10Z,13Z,16Z)/20:2n6); TG(20:1(11Z)/22:5(4Z,7Z,10Z,13Z,16Z)/20:3n6); TG(20:1(11Z)/22:5(4Z,7Z,10Z,13Z,16Z)/20:4(5Z,8Z,11Z,14Z)); TG(20:1(11Z)/22:5(4Z,7Z,10Z,13Z,16Z)/22:2(13Z,16Z)); TG(20:1(11Z)/22:5(4Z,7Z,10Z,13Z,16Z)/22:4(7Z,10Z,13Z,16Z)); TG(20:1(11Z)/22:5(4Z,7Z,10Z,13Z,16Z)/22:5(4Z,7Z,10Z,13Z,16Z)); TG(20:1(11Z)/22:5(4Z,7Z,10Z,13Z,16Z)/18:3(9Z,12Z,15Z)); TG(20:1(11Z)/22:5(4Z,7Z,10Z,13Z,16Z)/18:4(6Z,9Z,12Z,15Z)); TG(20:1(11Z)/22:5(4Z,7Z,10Z,13Z,16Z)/20:4(8Z,11Z,14Z,17Z)); TG(20:1(11Z)/22:5(4Z,7Z,10Z,13Z,16Z)/20:5(5Z,8Z,11Z,14Z,17Z)); TG(20:1(11Z)/22:5(4Z,7Z,10Z,13Z,16Z)/22:5(7Z,10Z,13Z,16Z,19Z)); TG(20:1(11Z)/22:5(4Z,7Z,10Z,13Z,16Z)/22:6(4Z,7Z,10Z,13Z,16Z,19Z)); TG(20:1(11Z)/22:5(4Z,7Z,10Z,13Z,16Z)/O-18:0); TG(20:1(11Z)/18:3(9Z,12Z,15Z)/20:1(11Z)); TG(20:1(11Z)/18:3(9Z,12Z,15Z)/20:3(5Z,8Z,11Z)); TG(20:1(11Z)/18:3(9Z,12Z,15Z)/22:1(13Z)); TG(20:1(11Z)/18:3(9Z,12Z,15Z)/24:1(15Z)); TG(20:1(11Z)/18:3(9Z,12Z,15Z)/18:2(9Z,12Z)); TG(20:1(11Z)/18:3(9Z,12Z,15Z)/18:3(6Z,9Z,12Z)); TG(20:1(11Z)/18:3(9Z,12Z,15Z)/20:2n6); TG(20:1(11Z)/18:3(9Z,12Z,15Z)/20:3n6); TG(20:1(11Z)/18:3(9Z,12Z,15Z)/20:4(5Z,8Z,11Z,14Z)); TG(20:1(11Z)/18:3(9Z,12Z,15Z)/22:2(13Z,16Z)); TG(20:1(11Z)/18:3(9Z,12Z,15Z)/22:4(7Z,10Z,13Z,16Z)); TG(20:1(11Z)/18:3(9Z,12Z,15Z)/22:5(4Z,7Z,10Z,13Z,16Z)); TG(20:1(11Z)/18:3(9Z,12Z,15Z)/18:3(9Z,12Z,15Z)); TG(20:1(11Z)/18:3(9Z,12Z,15Z)/18:4(6Z,9Z,12Z,15Z)); TG(20:1(11Z)/18:3(9Z,12Z,15Z)/20:4(8Z,11Z,14Z,17Z)); TG(20:1(11Z)/18:3(9Z,12Z,15Z)/20:5(5Z,8Z,11Z,14Z,17Z)); TG(20:1(11Z)/18:3(9Z,12Z,15Z)/22:5(7Z,10Z,13Z,16Z,19Z)); TG(20:1(11Z)/18:3(9Z,12Z,15Z)/22:6(4Z,7Z,10Z,13Z,16Z,19Z)); TG(20:1(11Z)/18:3(9Z,12Z,15Z)/O-18:0); TG(20:1(11Z)/18:4(6Z,9Z,12Z,15Z)/20:1(11Z)); TG(20:1(11Z)/18:4(6Z,9Z,12Z,15Z)/20:3(5Z,8Z,11Z)); TG(20:1(11Z)/18:4(6Z,9Z,12Z,15Z)/22:1(13Z)); TG(20:1(11Z)/18:4(6Z,9Z,12Z,15Z)/24:1(15Z)); TG(20:1(11Z)/18:4(6Z,9Z,12Z,15Z)/18:2(9Z,12Z)); TG(20:1(11Z)/18:4(6Z,9Z,12Z,15Z)/18:3(6Z,9Z,12Z)); TG(20:1(11Z)/18:4(6Z,9Z,12Z,15Z)/20:2n6); TG(20:1(11Z)/18:4(6Z,9Z,12Z,15Z)/20:3n6); TG(20:1(11Z)/18:4(6Z,9Z,12Z,15Z)/20:4(5Z,8Z,11Z,14Z)); TG(20:1(11Z)/18:4(6Z,9Z,12Z,15Z)/22:2(13Z,16Z)); TG(20:1(11Z)/18:4(6Z,9Z,12Z,15Z)/22:4(7Z,10Z,13Z,16Z)); TG(20:1(11Z)/18:4(6Z,9Z,12Z,15Z)/22:5(4Z,7Z,10Z,13Z,16Z)); TG(20:1(11Z)/18:4(6Z,9Z,12Z,15Z)/18:3(9Z,12Z,15Z)); TG(20:1(11Z)/18:4(6Z,9Z,12Z,15Z)/18:4(6Z,9Z,12Z,15Z)); TG(20:1(11Z)/18:4(6Z,9Z,12Z,15Z)/20:4(8Z,11Z,14Z,17Z)); TG(20:1(11Z)/18:4(6Z,9Z,12Z,15Z)/20:5(5Z,8Z,11Z,14Z,17Z)); TG(20:1(11Z)/18:4(6Z,9Z,12Z,15Z)/22:5(7Z,10Z,13Z,16Z,19Z)); TG(20:1(11Z)/18:4(6Z,9Z,12Z,15Z)/22:6(4Z,7Z,10Z,13Z,16Z,19Z)); TG(20:1(11Z)/18:4(6Z,9Z,12Z,15Z)/O-18:0); TG(20:1(11Z)/20:4(8Z,11Z,14Z,17Z)/20:1(11Z)); TG(20:1(11Z)/20:4(8Z,11Z,14Z,17Z)/20:3(5Z,8Z,11Z)); TG(20:1(11Z)/20:4(8Z,11Z,14Z,17Z)/22:1(13Z)); TG(20:1(11Z)/20:4(8Z,11Z,14Z,17Z)/24:1(15Z)); TG(20:1(11Z)/20:4(8Z,11Z,14Z,17Z)/18:2(9Z,12Z)); TG(20:1(11Z)/20:4(8Z,11Z,14Z,17Z)/18:3(6Z,9Z,12Z)); TG(20:1(11Z)/20:4(8Z,11Z,14Z,17Z)/20:2n6); TG(20:1(11Z)/20:4(8Z,11Z,14Z,17Z)/20:3n6); TG(20:1(11Z)/20:4(8Z,11Z,14Z,17Z)/20:4(5Z,8Z,11Z,14Z)); TG(20:1(11Z)/20:4(8Z,11Z,14Z,17Z)/22:2(13Z,16Z)); TG(20:1(11Z)/20:4(8Z,11Z,14Z,17Z)/22:4(7Z,10Z,13Z,16Z)); TG(20:1(11Z)/20:4(8Z,11Z,14Z,17Z)/22:5(4Z,7Z,10Z,13Z,16Z)); TG(20:1(11Z)/20:4(8Z,11Z,14Z,17Z)/18:3(9Z,12Z,15Z)); TG(20:1(11Z)/20:4(8Z,11Z,14Z,17Z)/18:4(6Z,9Z,12Z,15Z)); TG(20:1(11Z)/20:4(8Z,11Z,14Z,17Z)/20:4(8Z,11Z,14Z,17Z)); TG(20:1(11Z)/20:4(8Z,11Z,14Z,17Z)/20:5(5Z,8Z,11Z,14Z,17Z)); TG(20:1(11Z)/20:4(8Z,11Z,14Z,17Z)/22:5(7Z,10Z,13Z,16Z,19Z)); TG(20:1(11Z)/20:4(8Z,11Z,14Z,17Z)/22:6(4Z,7Z,10Z,13Z,16Z,19Z)); TG(20:1(11Z)/20:4(8Z,11Z,14Z,17Z)/O-18:0); TG(20:1(11Z)/20:5(5Z,8Z,11Z,14Z,17Z)/20:1(11Z)); TG(20:1(11Z)/20:5(5Z,8Z,11Z,14Z,17Z)/20:3(5Z,8Z,11Z)); TG(20:1(11Z)/20:5(5Z,8Z,11Z,14Z,17Z)/22:1(13Z)); TG(20:1(11Z)/20:5(5Z,8Z,11Z,14Z,17Z)/24:1(15Z)); TG(20:1(11Z)/20:5(5Z,8Z,11Z,14Z,17Z)/18:2(9Z,12Z)); TG(20:1(11Z)/20:5(5Z,8Z,11Z,14Z,17Z)/18:3(6Z,9Z,12Z)); TG(20:1(11Z)/20:5(5Z,8Z,11Z,14Z,17Z)/20:2n6); TG(20:1(11Z)/20:5(5Z,8Z,11Z,14Z,17Z)/20:3n6); TG(20:1(11Z)/20:5(5Z,8Z,11Z,14Z,17Z)/20:4(5Z,8Z,11Z,14Z)); TG(20:1(11Z)/20:5(5Z,8Z,11Z,14Z,17Z)/22:2(13Z,16Z)); TG(20:1(11Z)/20:5(5Z,8Z,11Z,14Z,17Z)/22:4(7Z,10Z,13Z,16Z)); TG(20:1(11Z)/20:5(5Z,8Z,11Z,14Z,17Z)/22:5(4Z,7Z,10Z,13Z,16Z)); TG(20:1(11Z)/20:5(5Z,8Z,11Z,14Z,17Z)/18:3(9Z,12Z,15Z)); TG(20:1(11Z)/20:5(5Z,8Z,11Z,14Z,17Z)/18:4(6Z,9Z,12Z,15Z)); TG(20:1(11Z)/20:5(5Z,8Z,11Z,14Z,17Z)/20:4(8Z,11Z,14Z,17Z)); TG(20:1(11Z)/20:5(5Z,8Z,11Z,14Z,17Z)/20:5(5Z,8Z,11Z,14Z,17Z)); TG(20:1(11Z)/20:5(5Z,8Z,11Z,14Z,17Z)/22:5(7Z,10Z,13Z,16Z,19Z)); TG(20:1(11Z)/20:5(5Z,8Z,11Z,14Z,17Z)/22:6(4Z,7Z,10Z,13Z,16Z,19Z)); TG(20:1(11Z)/20:5(5Z,8Z,11Z,14Z,17Z)/O-18:0); TG(20:1(11Z)/22:5(7Z,10Z,13Z,16Z,19Z)/20:1(11Z)); TG(20:1(11Z)/22:5(7Z,10Z,13Z,16Z,19Z)/20:3(5Z,8Z,11Z)); TG(20:1(11Z)/22:5(7Z,10Z,13Z,16Z,19Z)/22:1(13Z)); TG(20:1(11Z)/22:5(7Z,10Z,13Z,16Z,19Z)/24:1(15Z)); TG(20:1(11Z)/22:5(7Z,10Z,13Z,16Z,19Z)/18:2(9Z,12Z)); TG(20:1(11Z)/22:5(7Z,10Z,13Z,16Z,19Z)/18:3(6Z,9Z,12Z)); TG(20:1(11Z)/22:5(7Z,10Z,13Z,16Z,19Z)/20:2n6); TG(20:1(11Z)/22:5(7Z,10Z,13Z,16Z,19Z)/20:3n6); TG(20:1(11Z)/22:5(7Z,10Z,13Z,16Z,19Z)/20:4(5Z,8Z,11Z,14Z)); TG(20:1(11Z)/22:5(7Z,10Z,13Z,16Z,19Z)/22:2(13Z,16Z)); TG(20:1(11Z)/22:5(7Z,10Z,13Z,16Z,19Z)/22:4(7Z,10Z,13Z,16Z)); TG(20:1(11Z)/22:5(7Z,10Z,13Z,16Z,19Z)/22:5(4Z,7Z,10Z,13Z,16Z)); TG(20:1(11Z)/22:5(7Z,10Z,13Z,16Z,19Z)/18:3(9Z,12Z,15Z)); TG(20:1(11Z)/22:5(7Z,10Z,13Z,16Z,19Z)/18:4(6Z,9Z,12Z,15Z)); TG(20:1(11Z)/22:5(7Z,10Z,13Z,16Z,19Z)/20:4(8Z,11Z,14Z,17Z)); TG(20:1(11Z)/22:5(7Z,10Z,13Z,16Z,19Z)/20:5(5Z,8Z,11Z,14Z,17Z)); TG(20:1(11Z)/22:5(7Z,10Z,13Z,16Z,19Z)/22:5(7Z,10Z,13Z,16Z,19Z)); TG(20:1(11Z)/22:5(7Z,10Z,13Z,16Z,19Z)/22:6(4Z,7Z,10Z,13Z,16Z,19Z)); TG(20:1(11Z)/22:5(7Z,10Z,13Z,16Z,19Z)/O-18:0); TG(20:1(11Z)/22:6(4Z,7Z,10Z,13Z,16Z,19Z)/20:1(11Z)); TG(20:1(11Z)/22:6(4Z,7Z,10Z,13Z,16Z,19Z)/20:3(5Z,8Z,11Z)); TG(20:1(11Z)/22:6(4Z,7Z,10Z,13Z,16Z,19Z)/22:1(13Z)); TG(20:1(11Z)/22:6(4Z,7Z,10Z,13Z,16Z,19Z)/24:1(15Z)); TG(20:1(11Z)/22:6(4Z,7Z,10Z,13Z,16Z,19Z)/18:2(9Z,12Z)); TG(20:1(11Z)/22:6(4Z,7Z,10Z,13Z,16Z,19Z)/18:3(6Z,9Z,12Z)); TG(20:1(11Z)/22:6(4Z,7Z,10Z,13Z,16Z,19Z)/20:2n6); TG(20:1(11Z)/22:6(4Z,7Z,10Z,13Z,16Z,19Z)/20:3n6); TG(20:1(11Z)/22:6(4Z,7Z,10Z,13Z,16Z,19Z)/20:4(5Z,8Z,11Z,14Z)); TG(20:1(11Z)/22:6(4Z,7Z,10Z,13Z,16Z,19Z)/22:2(13Z,16Z)); TG(20:1(11Z)/22:6(4Z,7Z,10Z,13Z,16Z,19Z)/22:4(7Z,10Z,13Z,16Z)); TG(20:1(11Z)/22:6(4Z,7Z,10Z,13Z,16Z,19Z)/22:5(4Z,7Z,10Z,13Z,16Z)); TG(20:1(11Z)/22:6(4Z,7Z,10Z,13Z,16Z,19Z)/18:3(9Z,12Z,15Z)); TG(20:1(11Z)/22:6(4Z,7Z,10Z,13Z,16Z,19Z)/18:4(6Z,9Z,12Z,15Z)); TG(20:1(11Z)/22:6(4Z,7Z,10Z,13Z,16Z,19Z)/20:4(8Z,11Z,14Z,17Z)); TG(20:1(11Z)/22:6(4Z,7Z,10Z,13Z,16Z,19Z)/20:5(5Z,8Z,11Z,14Z,17Z))